# Nitrogen metabolism - Corynebacterium diphtheriae INCA 402
KEGG pathway cdh00910
Organism: Corynebacterium diphtheriae INCA 402 (Prokaryotes > Bacteria > Actinomycetota > Corynebacterium)
Genes are placed on KEGG's reference pathway by orthology. The organism may not use every step.
Class: Metabolism > Energy metabolism

## Denitrification, nitrate => nitrogen (module M00529, partly present)
1) Nitrate <=> Nitrite. Nitrite + Acceptor + H2O <=> Nitrate + Reduced acceptor (R00798, EC 1.7.99.-). Catalysed by nitrate reductase / nitrite oxidoreductase, alpha subunit: narG (CDB402_0412); nitrate reductase / nitrite oxidoreductase, beta subunit: narH (CDB402_0411); nitrate reductase gamma subunit: narI (CDB402_0409).
2) Nitrite => Nitric oxide. Nitric oxide + H2O + Ferricytochrome c <=> Nitrite + Ferrocytochrome c + H+ (R00783, EC 1.7.2.1). Catalysed by nitrite reductase (NO-forming): CDB402_1742. Alternatively: Nitric oxide + H2O + Oxidized azurin <=> Nitrite + Reduced azurin + H+ (R00785, EC 1.7.2.1). Catalysed by nitrite reductase (NO-forming): CDB402_1742.
3) Nitric oxide => Nitrous oxide. 2 Nitric oxide + 2 Ferrocytochrome c + 2 H+ <=> Nitrous oxide + 2 Ferricytochrome c + H2O (R00294, EC 1.7.2.5). Catalysed by nitric oxide reductase subunit B: CDB402_2096.
4) Nitrous oxide => Nitrogen. Reaction R02804. No gene is listed for this step.

## Further reactions
Nitrate => Nitrite. Nitrate + Hydroquinone <=> Nitrite + Quinone + H2O (R09497, EC 1.7.5.1). Catalysed by nitrate reductase / nitrite oxidoreductase, alpha subunit: narG; nitrate reductase / nitrite oxidoreductase, beta subunit: narH; nitrate reductase gamma subunit: narI.
Ammonia => L-Glutamine. ATP + L-Glutamate + Ammonia <=> ADP + Orthophosphate + L-Glutamine (R00253, EC 6.3.1.2). Catalysed by glutamine synthetase: glnA1 (CDB402_1547), glnA2 (CDB402_1560).
L-Glutamate <=> Ammonia. L-Glutamate + NADP+ + H2O <=> 2-Oxoglutarate + Ammonia + NADPH + H+ (R00248, EC 1.4.1.4). Catalysed by glutamate dehydrogenase (NADP+): gdh (CDB402_1452).
CO2 => HCO3-. HCO3- + H+ <=> CO2 + H2O (R10092, EC 4.2.1.1). Catalysed by carbonic anhydrase: bca (CDB402_1825).

## Other genes on the map
narK (CDB402_0413): putative nitrate transporter [K02575]
narT (CDB402_0414): putative nitrate transporter [K02575]
